1262883.0 (lanl/friendlyNets): Glycine, serine and threonine metabolism
Organism: Eubacterium sp. CAG:192
14 reactions and 12 genes.
The model file names no subsystems; reactions are grouped by the subsystem or pathway that their identifiers have in BiGG, VMH, KEGG or MetaCyc, so a group may be only a fragment of its pathway.

reaction | equation | compartment | EC | gene rule | PMID
rxn00337_c0: ATP:L-aspartate 4-phosphotransferase | ATP + L-Aspartate <=> 4-Phospho-L-aspartate + ADP | cytosol | 2.7.2.4 | CDB12861.1 | -
rxn01643_c0: L-Aspartate-4-semialdehyde:NADP+ oxidoreductase (phosphorylating) | NADPH + H+ + 4-Phospho-L-aspartate => NADP + Phosphate + L-Aspartate4-semialdehyde | cytosol | 1.2.1.11 | CDB13323.1 | -
rxn01301_c0: L-Homoserine:NAD+ oxidoreductase | L-Homoserine + NAD <=> NADH + H+ + L-Aspartate4-semialdehyde | cytosol | 1.1.1.3 | CDB12860.1 | -
rxn01302_c0: L-Homoserine:NADP+ oxidoreductase | NADP + L-Homoserine <=> NADPH + H+ + L-Aspartate4-semialdehyde | cytosol | 1.1.1.3 | CDB12860.1 | -
rxn00692_c0: 5,10-Methylenetetrahydrofolate:glycine hydroxymethyltransferase | H2O + Glycine + 5-10-Methylenetetrahydrofolate <=> Tetrahydrofolate + L-Serine | cytosol | 2.1.2.1 | CDB12584.1 | -
rxn00165_c0: L-serine ammonia-lyase | L-Serine => Pyruvate + NH3 | cytosol | 4.2.1.13, 4.3.1.17, 4.3.1.19 | CDB13720.1 | -
rxn01964_c0: L-serine hydro-lyase [adding 1-C-(indol-3-yl)glycerol 3-phosphate; L-tryptophan and glyceraldehyde-3-phosphate-forming] | L-Serine + Indoleglycerol phosphate => H2O + L-Tryptophan + Glyceraldehyde3-phosphate | cytosol | 4.2.1.20 | CDB12935.1 and CDB12936.1 | -
rxn01300_c0: ATP:L-homoserine O-phosphotransferase | ATP + L-Homoserine => O-Phospho-L-homoserine + ADP + H+ | cytosol | 2.7.1.39 | CDB13545.1 | -
rxn01069_c0: O-phospho-L-homoserine phosphate-lyase (adding water;L-threonine-forming) | H2O + O-Phospho-L-homoserine => Phosphate + L-Threonine | cytosol | 4.2.3.1, 4.2.99.2 | CDB13986.1 | -
rxn00737_c0: L-threonine ammonia-lyase (2-oxobutanoate-forming) | L-Threonine => 2-Oxobutyrate + NH3 | cytosol | 4.3.1.19 | CDB13720.1 | -
rxn00420_c0: O-phospho-L-serine phosphohydrolase | phosphoserine + H2O => Phosphate + L-Serine | cytosol | 3.1.3.3 | CDB13545.1 | -
rxn01101_c0: 3-Phospho-D-glycerate:NAD+ 2-oxidoreductase | NAD + 3-Phosphoglycerate <=> 3-Phosphonooxypyruvate + NADH + H+ | cytosol | 1.1.1.95 | CDB12575.1 or CDB13902.1 | -
rxn02914_c0: 3-Phosphoserine:2-oxoglutarate aminotransferase | 2-Oxoglutarate + phosphoserine <=> L-Glutamate + 3-Phosphonooxypyruvate | cytosol | 2.6.1.52 | CDB12576.1 | -
rxn00599_c0: Succinyl-CoA:glycine C-succinyl-transferase(decarboxylating) | Glycine + H+ + Succinyl-CoA => CoA + CO2 + 5-Aminolevulinate | cytosol | 2.3.1.37 | - | -

Genes: CDB13720.1, CDB12861.1, CDB12584.1, CDB12860.1, CDB13323.1, CDB13545.1, CDB13986.1, CDB12575.1, CDB13902.1, CDB12935.1, CDB12936.1, CDB12576.1